One subsystem of 2676754.3 (emmamglass/bacterialvaginosis_interactions), a genome-scale metabolic model of Bifidobacteriaceae bacterium NR002: 5 reactions and 2 genes.
The model file names no subsystems; reactions are grouped by the subsystem or pathway that their identifiers have in BiGG, VMH, KEGG or MetaCyc, so a group may be only a fragment of its pathway.
The model names genes by KEGG entries, such as vir:X953_15095. These are probably homologs, not this organism's own genes.

1. Sulfatide sulfohydrolase, EC 3.1.6.1, 3.1.6.8
   Sulfatide + H2O <-> Cerebroside + Sulfate + H+  (cytosol)
   Genes: vir:X953_15095

2. Acylneuraminyl hydrolase, EC 3.2.1.18
   5-acetamido-3,5-dideoxy-D-glycero-beta-D-galacto-non-2-ulopyranosonate + Cerebroside <-> GM4 + H2O  (cytosol)
   Genes: gvh:HMPREF9231_0063

3. Sphinganine:NADP+ 3-oxidoreductase, EC 1.1.1.102
   Sphinganine + NADP <-> 3-Dehydrosphinganine + NADPH + H+  (cytosol)

4. Palmitoyl-CoA:L-serine C-palmitoyltransferase (decarboxylating), EC 2.3.1.50
   L-Serine + H+ + Palmitoyl-CoA <-> 3-Dehydrosphinganine + CoA + CO2  (cytosol)

5. ATP:sphinganine 1-phosphotransferase, EC 2.7.1.91
   Sphinganine + ATP <-> Sphinganine 1-phosphate + ADP + H+  (cytosol)

Subsystem: Sphingolipid metabolism